# Trehalose Biosynthesis I (SMP0512365)

Organism: Escherichia coli IAI1
Category: Metabolite Pathway / Metabolic
Propagated by homology from SMP0002100

## Summary
Trehalose is a disaccharide made of two glucose molecules that can be used as a store of energy, as well as water retention and protection from freezing at low temperatures. In this pathway, glucose-6-phosphate from the galactose metabolism pathway combines with uridine diphosphate glucose to form alpha,alpha-trehalose 6-phosphate, as well as uridine 5’-diphosphate and a hydrogen ion as byroducts in a reaction catalyzed by alpha,alpha-trehalose-phosphate synthase [UDP-forming]. Following this, alpha,alpha-trehalose 6-phosphate is converted to alpha,alpha-trehalose following the hydrolytic cleavage of its phosphate group by trehalose-phosphate phosphatase. Alpha,alpha-trehalose can then function as energy stores until it is broken down as a part of the trehalose degradation pathway when needed.

## References
PMID 8045430, PMID 9097040, PMID 9278503, PMID 1310094